A1R12 (sirno/misosoup): Tyrosine metabolism
Organism: an organism or community that the file does not name
3 reactions and 1 gene.
The model file names no subsystems; reactions are grouped by the subsystem or pathway that their identifiers have in BiGG, VMH, KEGG or MetaCyc, so a group may be only a fragment of its pathway.

reaction | equation | compartment | EC | gene rule | PMID
4 carboxy 2 hydroxymuconate 6 semialdehyde dehydrogenase | H2O + NAD+ + 2-Hydroxy-5-carboxymethylmuconate-Semialdehyde -> 2 H+ + NADH + 5-Carboxymethyl-2-hydroxymuconate | cytosol | 1.2.1.60 | - | -
5 carboxymethyl 2 hydroxymuconate delta isomerase | 5-Carboxymethyl-2-hydroxymuconate -> 5-Carboxy-2-oxohept-3-enedioate | cytosol | 5.3.3.10 | - | -
2-hydroxyhepta-2,4-diene-1,7-dioate isomerase | 2-Hydroxyhepta-2-4-dienedioate <-> 2-Oxohept-3-ene-1,7-dioate | cytosol | - | SEED_fig_6666666_304712_peg_269 | -